Lactobacillus parabuchneri DSM 5707 = NBRC 107865 (Tjmoutinho/Lactobacillus): Glyoxylate and dicarboxylate metabolism
Organism: Lentilactobacillus parabuchneri DSM 5707 = NBRC 107865
8 reactions and 8 genes.
The model file names no subsystems; reactions are grouped by the subsystem or pathway that their identifiers have in BiGG, VMH, KEGG or MetaCyc, so a group may be only a fragment of its pathway.

1. (R)-Glycerate:NAD+ oxidoreductase (rxn01280_c), EC 1.1.1.60
   NAD + Glycerate ⇌ NADH + H+ + Tartronate semialdehyde  (cytosol)
   Genes: 1423784_._4_._peg_._2060 or 1423784_._4_._peg_._2060

2. (R)-Glycerate:NADP+ oxidoreductase (rxn01281_c), EC 1.1.1.60
   NADP + Glycerate ⇌ NADPH + H+ + Tartronate semialdehyde  (cytosol)
   Genes: 1423784_._4_._peg_._2060 or 1423784_._4_._peg_._2060

3. Glycolate:NADP+ oxidoreductase (rxn00324_c), EC 1.1.1.26, 1.1.1.79
   NADP + Glycolate ⇌ NADPH + Glyoxalate + H+  (cytosol)
   Genes: 1423784_._4_._peg_._823 and 1423784_._4_._peg_._823

4. Glycolate:NAD+ oxidoreductase (rxn00512_c), EC 1.1.1.26, 1.1.1.29, 1.1.99.14
   NAD + Glycolate ⇌ NADH + Glyoxalate + H+  (cytosol)
   Genes: (1423784_._4_._peg_._823 and 1423784_._4_._peg_._823) or 1423784_._4_._peg_._823

5. 4-hydroxy-2-oxoglutarate glyoxylate-lyase (pyruvate-forming) (rxn00328_c), EC 4.1.3.16, 4.1.3.42
   4-Hydroxy-2-oxoglutarate ⇌ Pyruvate + Glyoxalate  (cytosol)
   Genes: ((1423784_._4_._peg_._1185 or 1423784_._4_._peg_._1379 or 1423784_._4_._peg_._2103) and (1423784_._4_._peg_._1185 or 1423784_._4_._peg_._1379 or 1423784_._4_._peg_._2103)) or (1423784_._4_._peg_._1185 or 1423784_._4_._peg_._1379 or 1423784_._4_._peg_._2103)

6. glycine synthase (rxn00908_c), EC 1.4.4.2, 1.8.1.4, 2.1.2.10
   NAD + Glycine + Tetrahydrofolate ⇌ NADH + CO2 + NH3 + 5-10-Methylenetetrahydrofolate  (cytosol)
   Genes: 1423784_._4_._peg_._1832

7. Formate:NAD+ oxidoreductase (rxn00371_c), EC 1.17.1.9, 1.2.1.2
   NAD + Formate → NADH + CO2  (cytosol)
   Genes: 1423784_._4_._peg_._1167

8. hydroxypyruvate carboxy-lyase (glycolaldehyde-forming) (rxn01014_c), EC 4.1.1.40
   H+ + Hydroxypyruvate ⇌ CO2 + Glycolaldehyde  (cytosol)
   Genes: 1423784_._4_._peg_._1528